beta-Alanine metabolism in Staphylococcus aureus (strain JH9)
Subsystem of Path2Models BMID000000141412, a genome-scale metabolic model of Staphylococcus aureus (strain JH9). It holds 6 reactions and 6 genes.
The model assigns no subsystems; reactions are grouped by the KEGG pathway of their KEGG reaction, so a group may be only a fragment of its pathway. Arrows are two-way because the pipeline did not curate directions.

- H2O + 4-ammoniobutanal + NAD(+) <=> 2 H(+) + NADH(2-) + 4-aminobutanoate in the intracellular. 4-aminobutanal:NAD+ 1-oxidoreductase (EC 1.2.1.-, 1.2.1.19, 1.2.1.3), encoded by SaurJH9_0153 or SaurJH9_1977 or SaurJH9_2158.
- H2O + 3-ammoniopropanal + NAD(+) <=> 2 H(+) + NADH(2-) + beta-alanine zwitterion in the intracellular. 3-aminopropanal:NAD+ oxidoreductase (EC 1.2.1.-, 1.2.1.19, 1.2.1.3, 1.2.1.5, 1.2.1.8), encoded by SaurJH9_0153 or SaurJH9_1977 or SaurJH9_2158.
- 3-oxopropanoate + L-glutamate <=> beta-alanine zwitterion + 2-oxoglutarate in the intracellular. beta-alanine:2-oxoglutarate aminotransferase (EC 2.6.1.19, 2.6.1.55), encoded by SaurJH9_2626.
- H(+) + diphosphate(3-) + AMP + (R)-pantothenate <=> beta-alanine zwitterion + ATP + (R)-pantoate in the intracellular. (R)-Pantoate:beta-alanine ligase (AMP-forming) (EC 6.3.2.1), encoded by SaurJH9_2620.
- H(+) + L-aspartate(1-) <=> CO(2) + beta-alanine zwitterion in the intracellular. L-aspartate 1-carboxy-lyase (beta-alanine-forming) (EC 4.1.1.11, 4.1.1.15), encoded by SaurJH9_2619.
- 3-oxopropanoate + L-alanine zwitterion <=> beta-alanine zwitterion + pyruvate in the intracellular. L-Alanine:3-oxopropanoate aminotransferase (EC 2.6.1.18), encoded by SaurJH9_2626.

Genes: SaurJH9_0153, SaurJH9_1977, SaurJH9_2158, SaurJH9_2626, SaurJH9_2620, SaurJH9_2619